MEint283 (joshamilton/Hamilton_acI_2017): Cysteine and methionine metabolism
Organism: an organism or community that the file does not name
8 reactions and 5 genes.
The model file names no subsystems; reactions are grouped by the subsystem or pathway that their identifiers have in BiGG, VMH, KEGG or MetaCyc, so a group may be only a fragment of its pathway.

- L-Homoserine → O-Acetyl-L-homoserine in the cytosol. Acetyl-CoA:L-homoserine O-acetyltransferase (EC 2.3.1.31), encoded by MEint283_CDS_1483.
- H2S2O3 + O-Acetyl-L-homoserine + trdrd → Acetate + Homocysteine + trdox in the cytosol. O-Acetyl-L-homoserine acetate-lyase (adding methanethiol), encoded by MEint283_CDS_1484.
- L-Cysteine + O-Acetyl-L-homoserine ⇌ Acetate + Cystathionine in the cytosol. O-Acetyl-L-homoserine succinate-lyase (adding cysteine) (EC 2.5.1.48), encoded by MEint283_CDS_805.
- S-Adenosyl-homocysteine ⇌ Homocysteine + Adenosine in the cytosol. S-Adenosyl-L-homocysteine hydrolase (EC 3.3.1.1), encoded by MEint283_CDS_1438.
- O-Acetyl-L-homoserine → Acetate + Homocysteine in the cytosol. O-Acetyl-L-homoserine acetate-lyase (adding methanethiol) (EC 2.5.1.49, 4.2.99.10), encoded by MEint283_CDS_1484.
- ATP + L-Methionine → S-Adenosyl-L-methionine in the cytosol. ATP:L-methione S-adenosyltransferase (EC 2.5.1.6), encoded by MEint283_CDS_916.
- O-Succinyl-L-homoserine → Succinate + 2-Oxobutyrate in the cytosol. O-Succinyl-L-homoserine succinate-lyase (adding cysteine) (EC 2.5.1.48, 4.3.1.-), encoded by MEint283_CDS_805.
- O-Succinyl-L-homoserine → Succinate + Homocysteine in the cytosol. O-Succinyl-L-homoserine succinate-lyase (adding cysteine) (EC 2.5.1.-, 2.5.1.48), encoded by MEint283_CDS_1484.

Genes: MEint283_CDS_1484, MEint283_CDS_805, MEint283_CDS_1483, MEint283_CDS_916, MEint283_CDS_1438